iZM4_478 (danlab-uw/zmRBA): Murein Recycling
Organism: Zymomonas mobilis subsp. mobilis ZM4 = ATCC 31821
10 reactions and 5 genes.

1. N-Acetyl-D-glucosamine(anhydrous)N-Acetylmuramyl-tripeptide amidase (periplasm)
   N-Acetyl-D-glucosamine(anhydrous)N-Acetylmuramyl-tripeptide + H2O -> L-alanine-D-glutamate-meso-2,6-diaminoheptanedioate + N-Acetyl-D-glucosamine(anhydrous)N-Acetylmuramic acid  (periplasm)
   Genes: ZMO0195

2. GlcNAc-anhMurNAc transport in via proton symport (periplasm)
   N-Acetyl-D-glucosamine(anhydrous)N-Acetylmuramic acid [periplasm] + H+ [periplasm] -> N-Acetyl-D-glucosamine(anhydrous)N-Acetylmuramic acid [cytoplasm] + H+ [cytoplasm]
   Genes: ZMO0581

3. N-Acetyl-D-glucosamine(anhydrous)N-Acetylmuramyl beta -1,4-N-acetylglucosaminidase
   N-Acetyl-D-glucosamine(anhydrous)N-Acetylmuramic acid + H2O -> N-Acetyl-D-glucosamine + 1,6-anhydrous-N-Acetylmuramate  (cytoplasm)
   Genes: ZMO1171

4. 1,6-anhydrous-N-Acetylmuramate kinase
   1,6-anhydrous-N-Acetylmuramate + ATP + H2O -> N-acetylmuramate 6-phosphate + ADP + H+  (cytoplasm)
   Genes: ZMO1642

5. GlcNAc-anhMurNAc tripeptide transport in via proton symport (periplasm)
   N-Acetyl-D-glucosamine(anhydrous)N-Acetylmuramyl-tripeptide [periplasm] + H+ [periplasm] -> N-Acetyl-D-glucosamine(anhydrous)N-Acetylmuramyl-tripeptide [cytoplasm] + H+ [cytoplasm]
   Genes: ZMO0581

6. N-Acetyl-D-glucosamine(anhydrous)N-Acetylmuramyl-tripeptide beta -1,4-N-acetylglucosaminidase
   N-Acetyl-D-glucosamine(anhydrous)N-Acetylmuramyl-tripeptide + H2O -> N-Acetyl-D-glucosamine + 1,6-anhydrous-N-Acetylmuramyl-tripeptide  (cytoplasm)
   Genes: ZMO1171

7. N-Acetyl-D-glucosamine(anhydrous)N-Acetylmuramyl-tetrapeptide amidase (periplasm)
   N-Acetyl-D-glucosamine(anhydrous)N-Acetylmuramyl-tetrapeptide + H2O -> L-alanine-D-glutamate-meso-2,6-diaminoheptanedioate-D-alanine + N-Acetyl-D-glucosamine(anhydrous)N-Acetylmuramic acid  (periplasm)
   Genes: ZMO0195

8. GlcNAc-anhMurNAc tetrapeptide transport in via proton symport (periplasm)
   N-Acetyl-D-glucosamine(anhydrous)N-Acetylmuramyl-tetrapeptide [periplasm] + H+ [periplasm] -> N-Acetyl-D-glucosamine(anhydrous)N-Acetylmuramyl-tetrapeptide [cytoplasm] + H+ [cytoplasm]
   Genes: ZMO0581

9. N-Acetyl-D-glucosamine(anhydrous)N-Acetylmuramyl-tetrapeptide beta -1,4-N-acetylglucosaminidase
   N-Acetyl-D-glucosamine(anhydrous)N-Acetylmuramyl-tetrapeptide + H2O -> N-Acetyl-D-glucosamine + 1,6-anhydrous-N-Acetylmuramyl-tetrapeptide  (cytoplasm)
   Genes: ZMO1171

10. L-alanyl-gamma-glutamate epimerase, EC 5.1.1.20
   L-alanine-D-glutamate <-> L-alanine-L-glutamate  (cytoplasm)
   Genes: ZMO1228